Path2Models BMID000000140340: Fructose and mannose metabolism
Organism: Apple proliferation phytoplasma
6 reactions and 6 genes.
The model assigns no subsystems; reactions are grouped by the KEGG pathway of their KEGG reaction, so a group may be only a fragment of its pathway. Arrows are two-way because the pipeline did not curate directions.

- D-fructofuranose 1,6-bisphosphate(4-) <=> D-glyceraldehyde 3-phosphate + glycerone phosphate in the intracellular. D-fructose-1,6-bisphosphate D-glyceraldehyde-3-phosphate-lyase (glycerone-phosphate-forming) (EC 4.1.2.13), encoded by ATP_00109 or MetaCyc_GC0T_110_MONOMER.
- glycerone phosphate <=> D-glyceraldehyde 3-phosphate in the intracellular. D-glyceraldehyde-3-phosphate aldose-ketose-isomerase (EC 5.3.1.1), encoded by ATP_00166 or MetaCyc_GC0T_168_MONOMER.
- D-glyceraldehyde + glycerone phosphate <=> D-fructofuranose 1-phosphate(2-) in the intracellular. D-Fructose 1-phosphate D-glyceraldehyde-3-phosphate-lyase (EC 4.1.2.13), encoded by ATP_00109 or MetaCyc_GC0T_110_MONOMER.
- H(+) + D-fructofuranose 1,6-bisphosphate(4-) + ADP <=> ATP + beta-D-fructofuranose 6-phosphate(2-) in the intracellular. ATP:D-fructose-6-phosphate 1-phosphotransferase (EC 2.7.1.11), encoded by ATP_00105 or MetaCyc_GC0T_106_MONOMER.
- H2O + D-fructofuranose 1,6-bisphosphate(4-) <=> beta-D-fructofuranose 6-phosphate(2-) + phosphate in the intracellular. D-Fructose-1,6-bisphosphate 1-phosphohydrolase (EC 3.1.3.11), encoded by ATP_00105.
- H(+) + D-fructofuranose 1,6-bisphosphate(4-) + phosphate <=> diphosphate(3-) + beta-D-fructofuranose 6-phosphate(2-) in the intracellular. diphosphate:D-fructose-6-phosphate 1-phosphotransferase (EC 2.7.1.90), encoded by ATP_00105 or MetaCyc_GC0T_106_MONOMER.